One subsystem of EMBL GEMs Chryseobacterium solincola DSM 22468, a genome-scale metabolic model of Chryseobacterium solincola DSM 22468: 3 reactions and 4 genes.
The model file names no subsystems; reactions are grouped by the subsystem or pathway that their identifiers have in BiGG, VMH, KEGG or MetaCyc, so a group may be only a fragment of its pathway.

reaction | equation | compartment | EC | gene rule | PMID
Hydroxyacylglutathione hydrolase | H2O + (R)-S-Lactoylglutathione → Reduced glutathione + H+ + D-Lactate | cytosol | 3.1.2.6 | WP_039342089.1 or WP_039343084.1 | -
Methylglyoxal synthase | Dihydroxyacetone phosphate → Methylglyoxal + Phosphate | cytosol | 4.2.3.3 | WP_039344928.1 (can also be spontaneous) | -
Aldose reductase (methylglyoxal) | H+ + Methylglyoxal + NADPH → Acetol + NADP+ | cytosol | 1.1.1.- | WP_039344709.1 | -

Subsystem: Methylglyoxal Metabolism